AGORA2 Escherichia coli 8 0566: Unassigned
Organism: Escherichia coli 8 0566
5 reactions and 8 genes.

reaction | equation | compartment | EC | gene rule | PMID
r0318i: Propanoate:CoA ligase (AMP-forming) irreversible | ATP + H+ + Propionate => Propinol adenylate + Diphosphate | cytosol | - | WP_000078239.1 or BE82_RS01635 | -
r0220: Propinol Adenylate:Coa Ligase (AMP-Forming) Ec:6.2.1.17 Ec:6.2.1.1 | Propinol adenylate + CoA <=> AMP + H+ + Propanoyl-CoA | cytosol | 6.2.1.17 | BE82_RS01635 or WP_000078239.1 | -
r0339: ATP:(R)-Glycerate 3-Phosphotransferase Ec:2.7.1.31 | ATP + D-glycerate => 3-Phospho-D-glycerate + ADP + H+ | cytosol | 2.7.1.31 | (WP_001333621.1 or BE82_RS18795) or (WP_000789751.1 or BE82_RS09820 or BE82_RS13805) | -
r0422: Isocitrate:NADP+ Oxidoreductase (Decarboxylating) Ec:1.1.1.42 | Isocitrate + NADP+ <=> oxalatosuccinate(3-) + H+ + NADPH | cytosol | 1.1.1.42 | BE82_RS15970 | -
r0082: Oxalosuccinate:NADP+ Oxidoreductase (Decarboxylating) Ec:1.1.1.42 | oxalatosuccinate(3-) + H+ => 2-Oxoglutarate + CO2 | cytosol | 1.1.1.42 | BE82_RS15970 | -

Genes: BE82_RS15970, BE82_RS01635, WP_000078239.1, WP_001333621.1, BE82_RS18795, WP_000789751.1, BE82_RS09820, BE82_RS13805